One subsystem of 28110.68 (emmamglass/ProbioticsAndWomensHealth), a genome-scale metabolic model of Francisella philomiragia: 4 reactions and 3 genes.
The model file names no subsystems; reactions are grouped by the subsystem or pathway that their identifiers have in BiGG, VMH, KEGG or MetaCyc, so a group may be only a fragment of its pathway.
The model names genes by KEGG entries, such as fpj:LA02_33. These are probably homologs, not this organism's own genes.

1. 2-phenyl-1,3-propanediol monocarbamate:NAD+ oxidoreductase, EC 1.1.1.1
   2-Phenyl-1,3-propanediol monocarbamate + NAD <=> 3-Carbamoyl-2-phenylpropionaldehyde + NADH + H+  (cytosol)
   Genes: fpj:LA02_33

2. 4-hydroxy-5-phenyltetrahydro-1,3-oxazin-2-one:NAD+ oxidoreductase, EC 1.1.1.1
   4-Hydroxy-5-phenyltetrahydro-1,3-oxazin-2-one + NAD => 5-Phenyl-1,3-oxazinane-2,4-dione + NADH + H+  (cytosol)
   Genes: fpj:LA02_33

3. alcophosphamide:NAD+ oxidoreductase, EC 1.1.1.1
   Aldophosphamide + NADH + H+ <=> Alcophosphamide + NAD  (cytosol)
   Genes: fpj:LA02_33

4. 4-Glutathionyl Cyclophosphamide Hydrolase, EC 2.5.1.18
   GSH + Aldophosphamide <=> 4-Glutathionyl cyclophosphamide + H2O  (cytosol)
   Genes: calo:Cal7507_4477 or cep:Cri9333_1664

Genes: fpj:LA02_33, calo:Cal7507_4477, cep:Cri9333_1664

Subsystem: Drug metabolism - cytochrome P450